Cardiolipin Biosynthesis CL(18:1(9Z)/20:3(11Z,14Z,17Z)/22:6(4Z,7Z,10Z,13Z,16Z,19Z)/18:4(6Z,9Z,12Z,15Z)) (SMP0292966)

Organism: Mus musculus
Category: Metabolite Pathway / Metabolic

Summary:
Cardiolipin (CL) is an important component of the inner mitochondrial membrane where it constitutes about 20% of the total lipid composition. It is essential for the optimal function of numerous enzymes that are involved in mitochondrial energy metabolism (Wikipedia). Cardiolipin biosynthesis occurs mainly in the mitochondria, but there also exists an alternative synthesis route for CDP-diacylglycerol that takes place in the endoplasmic reticulum. This second route may supplement this pathway. All membrane-localized enzymes are coloured dark green in the image. First, dihydroxyacetone phosphate (or glycerone phosphate) from glycolysis is used by the cytosolic enzyme glycerol-3-phosphate dehydrogenase [NAD(+)] to synthesize sn-glycerol 3-phosphate. Second, the mitochondrial outer membrane enzyme glycerol-3-phosphate acyltransferase esterifies an acyl-group to the sn-1 position of sn-glycerol 3-phosphate to form 1-acyl-sn-glycerol 3-phosphate (lysophosphatidic acid or LPA). Third, the enzyme 1-acyl-sn-glycerol-3-phosphate acyltransferase converts LPA into phosphatidic acid (PA or 1,2-diacyl-sn-glycerol 3-phosphate) by esterifying an acyl-group to the sn-2 position of the glycerol backbone. PA is then transferred to the inner mitochondrial membrane to continue cardiolipin synthesis. Fourth, magnesium-dependent phosphatidate cytidylyltransferase catalyzes the conversion of PA into CDP-diacylglycerol. Fifth, CDP-diacylglycerol--glycerol-3-phosphate 3-phosphatidyltransferase synthesizes phosphatidylglycerophosphate (PGP). Sixth, phosphatidylglycerophosphatase and protein-tyrosine phosphatase dephosphorylates PGP to form phosphatidylglycerol (PG). Last, cardiolipin synthase catalyzes the synthesis of cardiolipin by transferring a phosphatidyl group from a second CDP-diacylglycerol to PG. It requires a divalent metal cation cofactor.

Reactions among these elements:
1. Dihydroxyacetone phosphate + NADH => Glycerol 3-phosphate + NAD; catalyst: Glycerol-3-phosphate dehydrogenase [NAD(+)], cytoplasmic (Gpd1)
2. Oleoyl-CoA + Glycerol 3-phosphate => Coenzyme A + LysoPA(18:1(9Z)/0:0); catalyst: Glycerol-3-phosphate acyltransferase (Gpam), glycerol-3-phosphate acyltransferase

Proteins:
Glycerol-3-phosphate dehydrogenase [NAD(+)], cytoplasmic (Gpd1, P13707); Glycerol-3-phosphate dehydrogenase [NAD(+)], cytoplasmic (Gpd1, Q5DTS5); 1-Acyl-sn-glycerol-3-phosphate acyltransferase epsilon (Agpat5, Q9D1E8); 1-acyl-sn-glycerol-3-phosphate acyltransferase epsilon (Agpat5, Q8CGN6); Phosphatidate cytidylyltransferase 2 (Cds2, Q99L43); Phosphatidate cytidylyltransferase 2 (Cds2, Q6NSU1); CDP-diacylglycerol--glycerol-3-phosphate 3-phosphatidyltransferase, mitochondrial (Pgs1, Q8BHF7); CDP-diacylglycerol--glycerol-3-phosphate 3-phosphatidyltransferase, mitochondrial (Pgs1, Q8R4R7); Phosphatidylglycerophosphatase and protein-tyrosine phosphatase 1 (Ptpmt1, Q66GT5); Phosphatidylglycerophosphatase and protein-tyrosine phosphatase 1 (Ptpmt1, Q9D622); Glycerol-3-phosphate acyltransferase; Cardiolipin synthase

Genes in the diagram:
Gpam, Crls1

Metabolites:
Coenzyme A; Cytidine monophosphate; Cytidine triphosphate; Dihydroxyacetone phosphate; Eicosatrienoyl-CoA; Glycerol 3-phosphate; Hydrogen Ion; LysoPA(18:1(9Z)/0:0); NAD; NADH; Oleoyl-CoA; PG(16:0/16:0); Phosphate; Pyrophosphate; Water

References:
PMID 3027100, PMID 3755721, PMID 3015943, PMID 1721057, PMID 16682971, PMID 16141072